Cofactors PorphyrinMetabolism in an organism or community that the file does not name
Subsystem of iTH366_modified_tewari (Nexia23/Plasmodium_abs_FBA), a genome-scale metabolic model of an organism or community that the file does not name. It holds 15 reactions and 9 genes.

reaction | equation | compartment | EC | gene rule | PMID
ALAS_mt: 5-aminolevulinate synthase | Glycine + H + Succinyl-CoA → 5-Amino-4-oxopentanoate + CO2 + Coenzyme-A | mito | - | PFL2210w | -
CPPPGO: coproporphyrinogen oxidase | Coproporphyrinogen-III + 2 H + O2 → 2 CO2 + 2 H2O + Protoporphyrinogen-IX | cyto | 1.3.3.3 | PF11_0436 | -
PPPGO: protoporphyrinogen oxidase | 1.5 O2 + Protoporphyrinogen-IX → 3 H2O + Protoporphyrin | cyto | 1.3.3.4 | PF10_0275 | -
FCLT: ferrochelatase | Fe2 + Protoporphyrin → 2 H + Protoheme | cyto | 4.99.1.1 | MAL13P1_326 | -
PPPGO3: protoporphyrinogen oxidase | 3 Fumarate + Protoporphyrinogen-IX → Protoporphyrin + 3 Succinate | cyto | 1.3.3.4 | PF10_0275 | -
CPPPGO_mt: coproporphyrinogen oxidase | Coproporphyrinogen-III + 2 H + O2 → 2 CO2 + 2 H2O + Protoporphyrinogen-IX | mito | - | PF11_0436 | -
PPPGO_mt: protoporphyrinogen oxidase | 1.5 O2 + Protoporphyrinogen-IX → 3 H2O + Protoporphyrin | mito | - | PF10_0275 | -
PPPGO3_mt: protoporphyrinogen oxidase | 3 Fumarate + Protoporphyrinogen-IX → Protoporphyrin + 3 Succinate | mito | - | PF10_0275 | -
FCLT_ap: ferrochelatase | Fe2 + Protoporphyrin → 2 H + Protoheme | apico | - | MAL13P1_326 | -
PPBNGS_ap: porphobilinogen synthase | 2 5-Amino-4-oxopentanoate → 2 H2O + H + Porphobilinogen | apico | - | PF14_0381 | -
HMBS_ap: hydroxymethylbilane synthase | H2O + 4 Porphobilinogen → Hydroxymethylbilane + 4 Ammonium | apico | - | PFL0480w | -
UPP3S_ap: uroporphyrinogen-III synthase | Hydroxymethylbilane → H2O + Uroporphyrinogen-III | apico | - | - | -
UPPDC1_ap: Uroporphyrinogen decarboxylase | 4 H + Uroporphyrinogen-III → 4 CO2 + Coproporphyrinogen-III | apico | - | PFF0360w | -
CPPPGO_ap: coproporphyrinogen oxidase | Coproporphyrinogen-III + 2 H + O2 → 2 CO2 + 2 H2O + Protoporphyrinogen-IX | apico | - | PF11_0436 | -
GUACYC: guanylate cyclase | GTP → 3-5-Cyclic-GMP + Diphosphate | cyto | 4.6.1.1, 4.6.1.2 | (MAL13P1_301) or (PF11_0395) | -